Cell wall biosynthesis in Escherichia coli PA38
Subsystem of AGORA2 Escherichia coli PA38, a genome-scale metabolic model of Escherichia coli PA38, version 2.01. It holds 36 reactions and 22 genes.

reaction | equation | compartment | EC | gene rule | PMID
Ethanolamine ammonia-lyase | Ethanolamine -> Acetaldehyde + Ammonium | cytosol | 4.3.1.7 | BC11_RS10130 or BC11_RS10135 | -
glucosamine-1-phosphate N-acetyltransferase | Acetyl-CoA + D-Glucosamine 1-phosphate -> N-Acetyl-D-glucosamine 1-phosphate + CoA + H+ | cytosol | 2.3.1.157 | 1005506.3.4397_5_4.peg | -
glutamine synthetase (uaaAgld) | ATP + Ammonium + Undecaprenyl-diphospho-N-acetylmuramoyl-(N-acetylglucosamine)-L-alanyl-D-glutamyl-L-lysyl-D-alanyl-D-alanine -> ADP + H+ + phosphate + Undecaprenyl-diphospho-N-acetylmuramoyl-(N-acetylglucosamine)-L-alanyl-D-glutaminyl-L-lysyl-D-alanyl-D-alanine | cytosol | 6.3.1.2 | BC11_RS03145 | -
3-hydroxybutyryl-CoA dehydrogenase | 3-hydroxyadipyl-CoA + NAD+ -> 2 H+ + NADH + 3-Oxoadipyl-CoA | cytosol | 1.1.1.157 | - | -
Hexadecanoyl(palmitoyl)-glycerol-3-phosphate O-acyltransferase | Glycerol 3-phosphate + fa6coa,Iso-C16:0 CoA Isohexadecanoyl-CoA <-> 1-hexadecanoyl-sn-glycerol 3-phosphate + CoA | cytosol | - | BC11_RS02210 or (BC11_RS17975 and BC11_RS07230) | -
phosphoglucosamine mutase | D-Glucosamine 1-phosphate <-> D-Glucosamine 6-phosphate | cytosol | 5.4.2.10 | 1005506.3.3774_3.peg | -
Stearoyl-glycerol-3-phosphate O-acyltransferase | Glycerol 3-phosphate + Stearoyl-CoA (n-C18:0CoA) -> 1-octadecanoyl-sn-glycerol 3-phosphate + CoA | cytosol | - | BC11_RS02210 or (BC11_RS17975 and BC11_RS07230) | -
Tetradecanoyl-CoA(myristoyl)-glycerol-3-phosphate O-acyltransferase | Glycerol 3-phosphate + Tetradecanoyl-CoA (n-C14:0CoA) <-> 1-tetradecanoyl-sn-glycerol 3-phosphate + CoA | cytosol | - | BC11_RS02210 or (BC11_RS17975 and BC11_RS07230) | -
dTDP-4-amino-4,6-dideoxy-D-glucose transaminase | dTDP-4-dehydro-6-deoxy-alpha-D-glucose(2-) + L-glutamate -> 2-Oxoglutarate + dTDP-4-amino-4,6-dideoxy-D-galactose | cytosol | 2.6.1.59 | BC11_RS03485 | -
dTDP-4-amino-4,6-dideoxy-D-glucose acetyltransferase | Acetyl-CoA + dTDP-4-amino-4,6-dideoxy-D-galactose -> CoA + dTDP-4-acetamido-4,6-dideoxy-D-galactose + H+ | cytosol | 2.3.1.210 | BC11_RS03490 | -
DTDP-4-Dehydrorhamnose 3, 5-Epimerase | dTDP-4-dehydro-6-deoxy-alpha-D-glucose(2-) -> dTDP-4-dehydro-6-deoxy-L-mannose(2-) | cytosol | 5.1.3.13 | - | -
myristoyl-lipoteichoic acid synthesis (n=24), linked, N-acetylglucosamine substituted | Myristoyllipoteichoic acid (n=24), linked, unsubstituted + 24 UDP-N-acetyl-alpha-D-glucosamine(2-) <-> 24 H+ + Myristoyllipoteichoic acid (n=24), linked, N-acetyl-D-glucosamine + 24 UDP | cytosol | 2.7.8.- | BC11_RS03520 | -
palmitoyl-lipoteichoic acid synthesis (n=24), linked, N-acetylglucosamine substituted | Palmitoyllipoteichoic acid (n=24), linked, unsubstituted + 24 UDP-N-acetyl-alpha-D-glucosamine(2-) <-> 24 H+ + Palmitoyllipoteichoic acid (n=24), linked, N-acetyl-D-glucosamine + 24 UDP | cytosol | 2.7.8.- | BC11_RS03520 | -
stearoyl-lipoteichoic acid synthesis (n=24), linked, N-acetylglucosamine substituted | Stearoyllipoteichoic acid (n=24), linked, unsubstituted + 24 UDP-N-acetyl-alpha-D-glucosamine(2-) <-> 24 H+ + Stearoyllipoteichoic acid (n=24), linked, N-acetyl-D-glucosamine + 24 UDP | cytosol | 2.7.8.- | BC11_RS03520 | -
anteisopentadecanoyl-lipoteichoic acid synthesis (n=24), linked, N-acetylglucosamine substituted | Anteisopentadecanoyllipoteichoic acid (n=24), linked, unsubstituted + 24 UDP-N-acetyl-alpha-D-glucosamine(2-) <-> Anteisopentadecanoyllipoteichoic acid (n=24), linked, N-acetyl-D-glucosamine + 24 H+ + 24 UDP | cytosol | 2.7.8.- | BC11_RS03520 | -
anteisoheptadecanoyl-lipoteichoic acid synthesis (n=24), linked, N-acetylglucosamine substituted | Anteisoheptadecanoyllipoteichoic acid (n=24), linked, unsubstituted + 24 UDP-N-acetyl-alpha-D-glucosamine(2-) <-> Anteisoheptadecanoyllipoteichoic acid (n=24), linked, N-acetyl-D-glucosamine + 24 H+ + 24 UDP | cytosol | 2.7.8.- | BC11_RS03520 | -
isotetradecanoyl-lipoteichoic acid synthesis (n=24), linked, N-acetylglucosamine substituted | Isotetradecanoyllipoteichoic acid (n=24), linked, unsubstituted + 24 UDP-N-acetyl-alpha-D-glucosamine(2-) <-> 24 H+ + Isotetradecanoyllipoteichoic acid (n=24), linked, N-acetyl-D-glucosamine + 24 UDP | cytosol | 2.7.8.- | BC11_RS03520 | -
isopentadecanoyl-lipoteichoic acid synthesis (n=24), linked, N-acetylglucosamine substituted | Isopentadecanoyllipoteichoic acid (n=24), linked, unsubstituted + 24 UDP-N-acetyl-alpha-D-glucosamine(2-) <-> 24 H+ + Isopentadecanoyllipoteichoic acid (n=24), linked, N-acetyl-D-glucosamine + 24 UDP | cytosol | 2.7.8.- | BC11_RS03520 | -
isohexadecanoyl-lipoteichoic acid synthesis (n=24), linked, N-acetylglucosamine substituted | Isohexadecanoyllipoteichoic acid (n=24), linked, unsubstituted + 24 UDP-N-acetyl-alpha-D-glucosamine(2-) <-> 24 H+ + Isohexadecanoyllipoteichoic acid (n=24), linked, N-acetyl-D-glucosamine + 24 UDP | cytosol | 2.7.8.- | BC11_RS03520 | -
isoheptadecanoyl-lipoteichoic acid synthesis (n=24), linked, N-acetylglucosamine substituted | Isoheptadecanoyllipoteichoic acid (n=24), linked, unsubstituted + 24 UDP-N-acetyl-alpha-D-glucosamine(2-) <-> 24 H+ + Isoheptadecanoyllipoteichoic acid (n=24), linked, N-acetyl-D-glucosamine + 24 UDP | cytosol | 2.7.8.- | BC11_RS03520 | -
UDP-N-acetylenolpyruvoylglucosamine reductase | H+ + NADPH + UDP-N-acetyl-3-O-(1-carboxyvinyl)-D-glucosamine -> NADP+ + UDP-N-acetylmuramate | cytosol | 1.1.1.158 | BC11_RS02595 | -
UDP-N-acetylmuramoyl-L-alanine synthetase | L-alanine + ATP + UDP-N-acetylmuramate -> ADP + H+ + phosphate + UDP-N-acetylmuramoyl-L-alanine | cytosol | 6.3.2.8 | BC11_RS24315 | -
UDP-N-acetylmuramoyl-L-alanyl-D-glutamate synthetase | ATP + D-Glutamate + UDP-N-acetylmuramoyl-L-alanine -> ADP + H+ + phosphate + UDP-N-acetylmuramoyl-L-alanyl-D-glutamate | cytosol | 6.3.2.9 | BC11_RS24330 | -
UDP-N-acetylmuramoyl-L-alanyl-D-glutamyl-meso-2,6-diaminopimelate synthetase | meso-2,6-Diaminoheptanedioate + ATP + UDP-N-acetylmuramoyl-L-alanyl-D-glutamate -> ADP + H+ + phosphate + UDP-N-acetylmuramoyl-L-alanyl-D-gamma-glutamyl-meso-2,6-diaminopimelate | cytosol | 6.3.2.13 | BC11_RS24345 | -
UDP-N-acetylmuramoyl-L-alanyl-D-glutamyl-meso-2,6-diaminopimeloyl-D-alanyl-D-alanine synthetase | D-Alanyl-D-alanine + ATP + UDP-N-acetylmuramoyl-L-alanyl-D-gamma-glutamyl-meso-2,6-diaminopimelate -> ADP + H+ + phosphate + UDP-N-acetylmuramoyl-L-alanyl-D-glutamyl-meso-2,6-diaminopimeloyl-D-alanyl-D-alanine | cytosol | 6.3.2.15 | - | -
phospho-N-acetylmuramoyl-pentapeptide-transferase (meso-2,6-diaminopimelate) | Undecaprenyl phosphate + UDP-N-acetylmuramoyl-L-alanyl-D-glutamyl-meso-2,6-diaminopimeloyl-D-alanyl-D-alanine -> Undecaprenyl-diphospho-N-acetylmuramoyl-L-alanyl-D-glutamyl-meso-2,6-diaminopimeloyl-D-alanyl-D-alanine + UMP | cytosol | 2.7.8.13 | BC11_RS24335 | -
UDP-N-acetylglucosamine-N-acetylmuramyl-(pentapeptide)pyrophosphoryl-undecaprenol N-acetylglucosamine transferase | UDP-N-acetyl-alpha-D-glucosamine(2-) + Undecaprenyl-diphospho-N-acetylmuramoyl-L-alanyl-D-glutamyl-meso-2,6-diaminopimeloyl-D-alanyl-D-alanine -> H+ + Undecaprenyl-diphospho-N-acetylmuramoyl-(N-acetylglucosamine)-L-ala-D-glu-meso-2,6-diaminopimeloyl-D-ala-D-ala + UDP | cytosol | 2.4.1.227 | BC11_RS24320 | -
glutamine synthetase (uaagmda) | ATP + Ammonium + Undecaprenyl-diphospho-N-acetylmuramoyl-(N-acetylglucosamine)-L-ala-D-glu-meso-2,6-diaminopimeloyl-D-ala-D-ala -> ADP + H+ + phosphate + Undecaprenyl-diphospho-N-acetylmuramoyl-(N-acetylglucosamine)-L-alanyl-D-glutaminyl-meso-2,6-diaminopimeloyl-D-alanyl-D-alanine | cytosol | 6.3.1.2 | BC11_RS03145 | -
Peptidoglycan subunit synthesis | Peptidoglycan polymer (n-1 subunits) + H+ + Undecaprenyl-diphospho-N-acetylmuramoyl-(N-acetylglucosamine)-L-ala-D-glu-meso-2,6-diaminopimeloyl-D-ala-D-ala -> Peptidoglycan polymer (n subunits) + CO2 + Undecaprenyl diphosphate | cytosol | - | BC11_RS05745 or BC11_RS24030 | -
undecaprenyl-diphosphatase | H2O + Undecaprenyl diphosphate -> H+ + phosphate + Undecaprenyl phosphate | cytosol | 3.6.1.27 | BC11_RS07240 | -
UDP-N-acetylglucosamine:undecaprenylphosphate N-acetylglucosamine -1-phosphate transferase | UDP-N-acetyl-alpha-D-glucosamine(2-) + Undecaprenyl phosphate -> UMP + Undecaprenyl diphospho N-acetyl-glucosamine | cytosol | 2.7.8.33 | BC11_RS03520 | -
phospho-N-acetylmuramoyl-pentapeptide-transferase (gamma-glutamate) | UDP-N-acetylmuramoyl-L-alanyl-gamma-D-glutamyl-L-lysyl-D-alanyl-D-alanine + Undecaprenyl phosphate -> Undecaprenyl-diphospho-N-acetylmuramoyl-L-alanyl-gamma-D-glutamyl-L-lysyl-D-alanyl-D-alanine + UMP | cytosol | 2.7.8.13 | BC11_RS24335 | -
UDP-N-acetylglucosamine-N-acetylmuramyl-(pentapeptide)pyrophosphoryl-undecaprenol N-acetylglucosamine transferase | Undecaprenyl-diphospho-N-acetylmuramoyl-L-alanyl-gamma-D-glutamyl-L-lysyl-D-alanyl-D-alanine + UDP-N-acetyl-alpha-D-glucosamine(2-) -> H+ + Undecaprenyl-diphospho-N-acetylmuramoyl-(N-acetylglucosamine)-L-alanyl-gamma-D-glutamyl-L-lysyl-D-alanyl-D-alanine + UDP | cytosol | 2.4.1.227 | BC11_RS24320 | -
glutamine synthetase (uaaGgla) | ATP + Ammonium + Undecaprenyl-diphospho-N-acetylmuramoyl-(N-acetylglucosamine)-L-alanyl-gamma-D-glutamyl-L-lysyl-D-alanyl-D-alanine -> ADP + H+ + phosphate + Undecaprenyl-diphospho-N-acetylmuramoyl-(N-acetylglucosamine)-L-alanyl-D-isoglutaminyl-L-lysyl-D-alanyl-D-alanine | cytosol | 6.3.1.2 | BC11_RS03145 | -
Undecaprenyl diphosphate synthase | Farnesyl diphosphate + 8 Isopentenyl diphosphate -> 8 Diphosphate + Undecaprenyl diphosphate | cytosol | 2.5.1.31 | BC11_RS23915 | -
URFGTT | 2-Octaprenyl-6-methoxy-1,4-benzoquinone + S-Adenosyl-L-methionine -> 2-Octaprenyl-3-methyl-6-methoxy-1,4-benzoquinone + S-Adenosyl-L-homocysteine + H+ | cytosol | 2.1.1.- | 1005506.3.4489_13.peg | -

Genes: BC11_RS03520, BC11_RS10130, BC11_RS10135, 1005506.3.4397_5_4.peg, BC11_RS03145, BC11_RS02210, BC11_RS17975, BC11_RS07230, BC11_RS24335, BC11_RS05745, BC11_RS24030, 1005506.3.3774_3.peg, BC11_RS03490, BC11_RS03485, BC11_RS24345, BC11_RS24320, BC11_RS24330, BC11_RS24315, BC11_RS02595, BC11_RS07240, BC11_RS23915, 1005506.3.4489_13.peg